# Biosynthesis of unsaturated fatty acids - Rhodococcus sp. M8-33
KEGG pathway rhoq01040
Organism: Rhodococcus sp. M8-33 (Prokaryotes > Bacteria > Actinomycetota > Rhodococcus)
Derived from the reference map by orthology, which does not show that the pathway is active here.
Only part of this genome's gene assignments is listed here.
Class: Metabolism > Lipid metabolism

[Reactions]
* Octadecanoyl-[acyl-carrier protein] => Oleoyl-[acyl-carrier protein]. Octadecanoyl-[acyl-carrier protein] + 2 Reduced ferredoxin + Oxygen + 2 H+ <=> Oleoyl-[acyl-carrier protein] + 2 Oxidized ferredoxin + 2 H2O (R03370, EC 1.14.19.2). Catalysed by acyl-[acyl-carrier protein] desaturase: QWW98_24250.
* Links Stearoyl-CoA and Oleoyl-CoA. Stearoyl-CoA + NADPH + H+ + Oxygen <=> Oleoyl-CoA + NADP+ + 2 H2O (R12048, EC 1.14.19.-). Catalysed by stearoyl-CoA 9-desaturase NADPH oxidoreductase: QWW98_06890.
